One subsystem of blankName (saracardoso/Metabolic_Models), a genome-scale metabolic model of Homo sapiens: 63 reactions and 99 genes.

- NADP+ + retinol => H+ + NADPH + retinal in the endoplasmic reticulum. MAR06632 (EC 1.1.1.300), encoded by RDH11 or DHRS9 or RDH8 or RDH10 or RDH12 or DHRS3.
- H2O + NAD+ + retinal => 2 H+ + NADH + retinoate in the endoplasmic reticulum. MAR06647 (EC 1.2.1.36), encoded by ALDH1A2 or ALDH1A1.
- H+ + NADPH + O2 + retinoate => 18-hydroxy-all-trans-retinoate + H2O + NADP+ in the endoplasmic reticulum. MAR06658 (EC 1.14.14.1), encoded by CYP3A43 or CYP2D6 or CYP3A5 or CYP2C18 or CYP2E1 or CYP2J2 or CYP19A1 or CYP1B1 or CYP2C9 or CYP2C8 or CYP1A1 or CYP1A2 or CYP4B1 or CYP2U1 or CYP3A4 or CYP3A7 or CYP2C19 or CYP2S1 or CYP4F11 or CYP4Z1 or CYP4F12 or CYP4X1 or CYP4F8 or CYP2B6 or CYP2F1 or CYP2A13 or CYP2A7 or CYP2A6. PMID 12091498, 10823918.
- H+ + NADPH + O2 + retinoate => 4-hydroxy-all-trans-retinoate + H2O + NADP+ in the endoplasmic reticulum. MAR06701 (EC 1.14.-.-), encoded by CYP26A1.
- 4-hydroxy-all-trans-retinoate + H+ + NADPH + O2 => 4-oxo-all-trans-retinoate + 2 H2O + NADP+ in the endoplasmic reticulum. MAR06703 (EC 1.14.-.-), encoded by CYP26B1.
- retinoate + UDP-glucuronate => retinoyl-glucuronide + UDP in the endoplasmic reticulum. MAR08713 (EC 2.4.1.17), encoded by UGT1A1 or UGT1A8 or UGT1A10.
- H+ + NADPH + O2 + retinal => 4-OH-retinal + H2O + NADP+ in the endoplasmic reticulum. MAR06649 (EC 1.14.14.1), encoded by CYP1A2. PMID 9647871.
- retinal => 9-cis-retinal in the endoplasmic reticulum. MAR06650, encoded by RBP2 or RBP1. PMID 9647871.
- 9-cis-retinal + H2O + NAD+ <=> 9-cis-retinoate + 2 H+ + NADH in the endoplasmic reticulum. MAR06652 (EC 1.2.1.36), encoded by ALDH1A2 or ALDH1A1. PMID 11007799, 11279029, 10559215.
- 9-cis-retinoate => retinoate in the endoplasmic reticulum. MAR06660, no gene assigned. PMID 9647871. Closed in the default model.
- 9-cis-retinoate + NADPH + O2 => 4-oxo-9-cis-retinoate + H+ + H2O + NADP+ in the endoplasmic reticulum. MAR06665 (EC 1.14.-.-), encoded by CYP26B1. PMID 12091498, 10823918.
- 4-oxo-9-cis-retinoate + UDP-glucuronate => 4-oxo-9-cis-retinoyl-beta-glucuronide + UDP in the endoplasmic reticulum. MAR06669 (EC 2.4.1.17), encoded by UGT2B10 or UGT2A3 or UGT2B28 or UGT3A1 or UGT2B4 or UGT1A6 or UGT3A2 or UGT2B7 or UGT2A1 or UGT2B15 or UGT2B17 or UGT2B11 or UGT1A5 or UGT1A9 or UGT1A1 or UGT1A8 or UGT1A10 or UGT1A3 or UGT1A7 or UGT1A4. PMID 8295481.
- 9-cis-retinal + H+ + NADPH + O2 => 4-OH-9-cis-retinal + H2O + NADP+ in the endoplasmic reticulum. MAR06654 (EC 1.14.14.1), encoded by CYP1A2. PMID 9647871.
- 4-OH-9-cis-retinal + H+ + NADPH + O2 => 4-oxo-9-cis-retinal + 2 H2O + NADP+ in the endoplasmic reticulum. MAR06656 (EC 1.14.14.1), encoded by CYP1A2.
- 13-cis-retinal <=> retinal in the endoplasmic reticulum. MAR06673, no gene assigned. PMID 9647871.
- NAD+ + retinol => H+ + NADH + retinal in the endoplasmic reticulum. MAR06633 (EC 1.1.1.1, 1.1.1.105), encoded by HSD17B6 or RDH5 or ADHFE1 or SDR16C5 or ADH6 or ADH1A or ADH7 or ADH1B or ADH5 or ADH4 or ADH1C. Closed in the default model.
- H2O + retinyl-ester => H+ + retinol + fatty acid pool in the cytosol. MAR06636 (EC 3.1.1.1, 3.1.1.3), encoded by PNPLA4 or LIPE or PNPLA3 or LIPG or AADAC or DAGLA or RBP4 or CES5A or DAGLB or LIPC or CEL or CES3 or CES2 or PNLIP or PNPLA2 or LIPF or PNLIPRP1 or CES1 or PNLIPRP3 or PNLIPRP2. Closed in the default model.
- NADP+ + retinol => H+ + NADPH + retinal in the cytosol. MAR06630 (EC 1.1.1.300), encoded by RDH11 or DHRS9 or RDH8 or RDH10 or RDH12 or DHRS3. Closed in the default model.
- H2O + NAD+ + retinal => 2 H+ + NADH + retinoate in the cytosol. MAR06646 (EC 1.2.1.36), encoded by ALDH1A2 or ALDH1A1. Closed in the default model.
- H+ + NADPH + O2 + retinoate => 18-hydroxy-all-trans-retinoate + H2O + NADP+ in the cytosol. MAR06657 (EC 1.14.14.1), encoded by CYP3A43 or CYP2D6 or CYP3A5 or CYP2C18 or CYP2E1 or CYP2J2 or CYP19A1 or CYP1B1 or CYP2C9 or CYP2C8 or CYP1A1 or CYP1A2 or CYP4B1 or CYP2U1 or CYP3A4 or CYP3A7 or CYP2C19 or CYP2S1 or CYP4F11 or CYP4Z1 or CYP4F12 or CYP4X1 or CYP4F8 or CYP2B6 or CYP2F1 or CYP2A13 or CYP2A7 or CYP2A6. PMID 12091498, 10823918.
- H+ + NADPH + O2 + retinoate => 4-hydroxy-all-trans-retinoate + H2O + NADP+ in the cytosol. MAR06700 (EC 1.14.-.-), encoded by CYP26A1.
- 4-hydroxy-all-trans-retinoate + H+ + NADPH + O2 => 4-oxo-all-trans-retinoate + 2 H2O + NADP+ in the cytosol. MAR06702 (EC 1.14.-.-), encoded by CYP26B1.
- 2 H+ + NADPH + retinoate <=> H2O + NADP+ + retinal in the cytosol. MAR08698, no gene assigned.
- H+ + NADPH + O2 + retinal => 4-OH-retinal + H2O + NADP+ in the cytosol. MAR06648 (EC 1.14.14.1), encoded by CYP1A2. PMID 9647871.
- retinal => 11-cis-retinal in the cytosol. MAR06651, encoded by RBP2 or RBP1. Closed in the default model.
- 11-cis-retinal + H+ + NADH => 11-cis-retinol + NAD+ in the cytosol. MAR06638 (EC 1.1.1.105), encoded by HSD17B6 or RDH5 or RDH16 or RLBP1 or DHRS4 or SDR16C5 or DHRS4L2 or RBP3. Closed in the default model.
- 11-cis-retinol <=> retinol in the cytosol. MAR08711, no gene assigned.
- NAD+ + retinol => H+ + NADH + retinal in the cytosol. MAR06631 (EC 1.1.1.1, 1.1.1.105), encoded by HSD17B6 or RDH5 or ADHFE1 or SDR16C5 or ADH6 or ADH1A or ADH7 or ADH1B or ADH5 or ADH4 or ADH1C. Closed in the default model.
- APE + H+ + H2O <=> PE-LD pool + retinal in the cytosol. MAR06690, no gene assigned.
- A2PE-H2 + H2O <=> APE + H+ + retinal in the cytosol. MAR06691, no gene assigned.
- 9-cis-retinal <=> retinal in the cytosol. MAR08702, no gene assigned.
- NADPH + O2 + retinol => 4-oxoretinol + H+ + H2O + NADP+ in the cytosol. MAR06634 (EC 1.14.-.-), encoded by CYP26A1.
- H+ + NADPH + O2 + retinol => 4-hydroxyvitamin A1 + H2O + NADP+ in the cytosol. MAR06641 (EC 1.14.-.-), encoded by CYP26B1. PMID 9581846.
- retinol => 9-cis-retinol in the cytosol. MAR06643, encoded by RBP2 or RBP1.
- retinol => 13-cis-retinol in the cytosol. MAR06645, encoded by RBP2 or RBP1. Closed in the default model.
- 11-cis-retinal + H+ + NADPH => 11-cis-retinol + NADP+ in the cytosol. MAR08709 (EC 1.1.1.105), encoded by HSD17B6 or RDH5 or RDH16 or RLBP1 or DHRS4 or SDR16C5 or DHRS4L2 or RBP3. Closed in the default model.
- H+ + NADPH + O2 + retinoate => 4-hydroxyretinoic acid + H2O + NADP+ in the cytosol. MAR08700, encoded by CYP2J2 or CYP2C9 or CYP2C8. Closed in the default model.
- H2O + retinyl-ester => 11-cis-retinol + H+ + fatty acid pool in the cytosol. MAR06637 (EC 3.1.1.64), encoded by RPE65. Closed in the default model.
- H+ + NADPH + O2 + retinol => 4-hydroxyvitamin A1 + H2O + NADP+ in the endoplasmic reticulum. MAR06642 (EC 1.14.-.-), encoded by CYP26B1. PMID 9581846.
- 9-cis-retinal + H+ + NADH => 9-cis-retinol + NAD+ in the cytosol. MAR06644 (EC 1.1.1.105), encoded by HSD17B6 or RDH5 or RDH16 or RLBP1 or DHRS4 or SDR16C5 or DHRS4L2 or RBP3. Closed in the default model.
- 9-cis-retinal + H+ + NADPH + O2 => 4-OH-9-cis-retinal + H2O + NADP+ in the cytosol. MAR06653 (EC 1.14.14.1), encoded by CYP1A2. PMID 9647871.
- 4-OH-9-cis-retinal + H+ + NADPH + O2 => 4-oxo-9-cis-retinal + 2 H2O + NADP+ in the cytosol. MAR06655 (EC 1.14.14.1), encoded by CYP1A2.
- 9-cis-retinoate => retinoate in the cytosol. MAR06659, no gene assigned. PMID 9647871. Closed in the default model.
- 9-cis-retinoate + NADPH + O2 => 4-oxo-9-cis-retinoate + H+ + H2O + NADP+ in the cytosol. MAR06664 (EC 1.14.-.-), encoded by CYP26B1. PMID 12091498, 10823918.
- 4-oxo-9-cis-retinoate + UDP-glucuronate <=> 4-oxo-9-cis-retinoyl-beta-glucuronide + UDP in the cytosol. MAR06668 (EC 2.4.1.17), encoded by UGT2B10 or UGT2A3 or UGT2B28 or UGT3A1 or UGT2B4 or UGT1A6 or UGT3A2 or UGT2B7 or UGT2A1 or UGT2B15 or UGT2B17 or UGT2B11 or UGT1A5 or UGT1A9 or UGT1A1 or UGT1A8 or UGT1A10 or UGT1A3 or UGT1A7 or UGT1A4. PMID 8295481.
- 13-cis-retinal => retinal in the cytosol. MAR06672, no gene assigned. PMID 9647871. Closed in the default model.
- 13-cis-retinal + H2O + NAD+ => 2 H+ + NADH + retinoate in the endoplasmic reticulum. MAR06674 (EC 1.2.1.36), encoded by ALDH1A2 or ALDH1A1. PMID 10559215. Closed in the default model.
- 13-cis-retinal + H2O + NAD+ <=> 13-cis-retinoate + 2 H+ + NADH in the cytosol. MAR06675 (EC 1.2.1.36), encoded by ALDH1A2 or ALDH1A1. PMID 10559215, 11007799.
- 13-cis-retinoate => retinoate in the cytosol. MAR06661, encoded by GSTM1. PMID 9647871. Closed in the default model.
- 13-cis-retinoate + UDP-glucuronate => 13-cis-retinoyl-glucuronide + UDP in the cytosol. MAR06679 (EC 2.4.1.17), encoded by UGT2B10 or UGT2A3 or UGT2B28 or UGT3A1 or UGT2B4 or UGT1A6 or UGT3A2 or UGT2B7 or UGT2A1 or UGT2B15 or UGT2B17 or UGT2B11 or UGT1A5 or UGT1A9 or UGT1A1 or UGT1A8 or UGT1A10 or UGT1A3 or UGT1A7 or UGT1A4. PMID 10702251.
- 13-cis-retinoate + H+ + NADPH + O2 => 5,8-epoxy-13-cis-retinoate + H2O + NADP+ in the cytosol. MAR06687 (EC 1.14.-.-), encoded by CYP26B1. PMID 11221542.
- 13-cis-retinal + H2O + NAD+ <=> 13-cis-retinoate + 2 H+ + NADH in the endoplasmic reticulum. MAR06676 (EC 1.2.1.36), encoded by ALDH1A2 or ALDH1A1. PMID 10559215, 11007799.
- 13-cis-retinoate => retinoate in the endoplasmic reticulum. MAR06662, no gene assigned. PMID 9647871. Closed in the default model.
- 13-cis-retinoate + UDP-glucuronate => 13-cis-retinoyl-beta-D-glucuronide + UDP in the endoplasmic reticulum. MAR06680 (EC 2.4.1.17), encoded by UGT2B10 or UGT2A3 or UGT2B28 or UGT3A1 or UGT2B4 or UGT1A6 or UGT3A2 or UGT2B7 or UGT2A1 or UGT2B15 or UGT2B17 or UGT2B11 or UGT1A5 or UGT1A9 or UGT1A1 or UGT1A8 or UGT1A10 or UGT1A3 or UGT1A7 or UGT1A4. PMID 10702251.
- 13-cis-retinoate + H+ + NADPH + O2 => 4-oxo-13-cis-retinoate + H2O + NADP+ in the endoplasmic reticulum. MAR06682 (EC 1.14.-.-), encoded by CYP26B1. PMID 12091498, 10823918.
- 13-cis-retinoate + UDP-glucuronate => 13-cis-retinoyl-glucuronide + UDP in the endoplasmic reticulum. MAR08717 (EC 2.4.1.17), encoded by UGT1A1 or UGT1A8 or UGT1A10. Closed in the default model.
- 13-cis-retinal + H+ + NADPH + O2 => 4-OH-13-cis-retinal + H2O + NADP+ in the cytosol. MAR06677 (EC 1.14.-.-), encoded by CYP26A1. PMID 9647871.
- 13-cis-retinal + H+ + NADPH + O2 => 4-OH-13-cis-retinal + H2O + NADP+ in the endoplasmic reticulum. MAR06678 (EC 1.14.-.-), encoded by CYP26A1. PMID 9647871.
- A2PE-H2 + FAD <=> A2PE + FADH2 in the cytosol. MAR06692, no gene assigned.
- A2PE + H2O <=> H+ + N-retinylidene-N-retinylethanolamine + phosphatidate-LD-PE pool in the cytosol. MAR06693, no gene assigned.
- beta-carotene + O2 => 2 retinal in the cytosol. MAR08697 (EC 3.1.6.14), encoded by BCO1.
- 13-cis-retinal + H2O + NADP+ => 13-cis-retinoate + 2 H+ + NADPH in the cytosol. MAR08699, no gene assigned. Closed in the default model.
- 13-cis-retinal + H+ + NADH => 13-cis-retinol + NAD+ in the cytosol. MAR08710 (EC 1.1.1.315), encoded by RDH5. Closed in the default model.

Subsystem: Retinol metabolism